2775506928_genes (wtscott31/megasphaera-mjr8396c-gem): GDP-mannose biosynthesis
Organism: an organism or community that the file does not name
4 reactions and 1 gene.

reaction | equation | compartment | EC | gene rule | PMID
D-glucose-6-phosphate aldose-ketose-isomerase | D-glucose-6-phosphate <=> D-fructose-6-phosphate | cytosol | 5.3.1.9 | 2776382056 | -
beta-D-Glucose 6-phosphate ketol-isomerase | beta-D-Glucose 6-phosphate <=> D-fructose-6-phosphate | cytosol | 5.3.1.9 | 2776382056 | -
alpha-D-Glucose 6-phosphate ketol-isomerase | D-glucose-6-phosphate <=> beta-D-Glucose 6-phosphate | cytosol | 5.3.1.9 | 2776382056 | -
alpha-D-Glucose 6-phosphate ketol-isomerase | 6-O-phosphonato-alpha-D-glucopyranose <=> 6-O-phosphonato-beta-D-fructofuranose | cytosol | 5.3.1.9 | 2776382056 | -